Amino Acid Metabolism in Methanosarcina acetivorans C2A
Subsystem of Model Exported from COBRA Toolbox (SergioPachonDotor/Methanosarcina-acetivorans-model), a genome-scale metabolic model of Methanosarcina acetivorans C2A. It holds 6 reactions and 11 genes.
The model file names no subsystems; reactions are grouped by the subsystem or pathway that their identifiers have in BiGG, VMH, KEGG or MetaCyc, so a group may be only a fragment of its pathway.

1. ornithine transacetylase, EC 2.3.1.35
   N2-Acetyl-L-ornithine + L-Glutamate <=> N-Acetyl-L-glutamate + Ornithine  (cytoplasm)
   Genes: argJ

2. O3-Acetyl-L-serine acetate-lyase (adding hydrogen sulfide)
   O-Acetyl-L-serine + Reduced thioredoxin + Thiosulfate => Acetate + L-Cysteine + H+ + Sulfite + Oxidized thioredoxin  (cytoplasm)
   Genes: Unassigned

3. 5-Methyltetrahydropteroyltri-L-glutamate:SAM methyltransferrase
   S-Adenosyl-L-homocysteine + H+ + 5-Methyltetrahydropteroyltri-L-glutamate => S-Adenosyl-L-methionine + Tetrahydropteroyltri-L-glutamate  (cytoplasm)
   Genes: MA_RS00270 or MA_RS00275 or MA_RS18535

4. homocitrate synthase
   Acetyl-CoA + 2-Oxoglutarate + H2O => CoA + H+ + 2-Hydroxybutane-1,2,4-tricarboxylate  (cytoplasm)
   Genes: MA_RS06375 or MA_RS06370 or MA_RS17445

5. phenylacetate-CoA ligase (hydroxyphenylacetate), EC 6.2.1.-
   4-Hydroxyphenylacetate + ATP + CoA => AMP + 4-Hydroxyphenylacetyl-CoA + Diphosphate  (cytoplasm)
   Genes: MA_RS08960 or MA_RS11640 or MA_RS20100

6. phenylacetate-CoA ligase (indoleacetate)
   ATP + CoA + Indole-3-acetate => AMP + S-2-(indol-3-yl)acetyl-CoA + Diphosphate  (cytoplasm)
   Genes: MA_RS08960 or MA_RS11640 or MA_RS20100